One subsystem of AGORA2 Streptococcus pneumoniae GA47760, a genome-scale metabolic model of Streptococcus pneumoniae GA47760, version 2.01: 12 reactions and 10 genes.

reaction | equation | compartment | EC | gene rule | PMID
aspartate kinase, irreversible | L-aspartate + ATP => 4-Phospho-L-aspartate + ADP | cytosol | - | 760846.3.350.peg | -
aspartate-semialdehyde dehydrogenase | L-Aspartate 4-semialdehyde + NADP+ + phosphate <=> 4-Phospho-L-aspartate + H+ + NADPH | cytosol | 1.2.1.11 | 760846.3.898_2.peg | -
Choline sulfate sulfohydrolase | Choline sulfate + H2O => Choline + H+ + sulfate | cytosol | 3.1.6.6 | CN41_RS10890 | -
homoserine dehydrogenase (NADH) | L-homoserine + NAD+ <=> L-Aspartate 4-semialdehyde + H+ + NADH | cytosol | 1.1.1.3 | 760846.3.1204.peg | -
homoserine dehydrogenase (NADPH) | L-homoserine + NADP+ <=> L-Aspartate 4-semialdehyde + H+ + NADPH | cytosol | 1.1.1.3 | 760846.3.1204.peg | -
homoserine kinase | ATP + L-homoserine => ADP + H+ + O-phosphonato-L-homoserine(2-) | cytosol | 2.7.1.39 | 760846.3.1203_6.peg | -
Threonine Synthase | H2O + O-phosphonato-L-homoserine(2-) => phosphate + L-threonine | cytosol | 4.2.3.1 | 760846.3.1868.peg | -
L-Threonine Deaminase | L-threonine => 2-Oxobutanoate + Ammonium | cytosol | 4.3.1.19 | 760846.3.384_1.peg | -
3-Phospho-D-glycerateNAD+ 2-oxidoreductase | 3-Phospho-D-glycerate + NAD+ <=> 3-phosphonatooxypyruvate(3-) + H+ + NADH | cytosol | 1.1.1.95 | - | -
Phosphoserine Transaminase | 3-phosphonatooxypyruvate(3-) + L-glutamate => 2-Oxoglutarate + O-Phospho-L-serine | cytosol | 2.6.1.52 | - | -
Phosphoserine Phosphatase (L-Serine) | H2O + O-Phospho-L-serine => phosphate + L-serine | cytosol | 3.1.3.3 | 760846.3.1003_4.peg or 760846.3.1004_4.peg | -
Glycine Hydroxymethyltransferase, Reversible | L-serine + 5,6,7,8-Tetrahydrofolate <=> Glycine + H2O + 5,10-Methylenetetrahydrofolate | cytosol | 2.1.2.1 | 760846.3.908.peg | -

Genes: 760846.3.898_2.peg, 760846.3.350.peg, CN41_RS10890, 760846.3.908.peg, 760846.3.1204.peg, 760846.3.1203_6.peg, 760846.3.1003_4.peg, 760846.3.1004_4.peg, 760846.3.384_1.peg, 760846.3.1868.peg

Subsystem: Glycine, serine, alanine, and threonine metabolism